Transport Inner Membrane in an organism or community that the file does not name
Subsystem of iECNA114_1301 (pascalaldo/bigg_models_data), a genome-scale metabolic model of an organism or community that the file does not name. It holds 7 reactions and 4 genes.

1. Tartrate facilitated transport periplasm (TARTRtpp)
   L-tartrate [periplasm] <=> L-tartrate [cytosol]

2. Aminoimidazole riboside facilitated transport periplasm (AIRStpp)
   Aminoimidazole-riboside [periplasm] <=> Aminoimidazole-riboside [cytosol]

3. L cystine uptake via ABC system periplasm (CYSIabcpp), EC 3.6.3.21
   ATP [cytosol] + L-Cystine [periplasm] + H2O [cytosol] => Phosphate [cytosol] + H+ [cytosol] + L-Cystine [cytosol] + ADP [cytosol]

4. D xylose transport in via proton symport periplasm (XYLt2pp)
   H+ [periplasm] + D-Xylose [periplasm] => D-Xylose [cytosol] + H+ [cytosol]
   Genes: ECNA114_0007

5. deoxy D ribose transport via proton symport periplasm (DRIBtpp)
   H+ [periplasm] + 2-Deoxy-D-ribose [periplasm] <=> 2-Deoxy-D-ribose [cytosol] + H+ [cytosol]
   Genes: ECNA114_4516

6. Oxaloacetate transport via proton symport 2 H  periplasm (OAAt2_2pp)
   Oxaloacetate [periplasm] + 2 H+ [periplasm] => 2 H+ [cytosol] + Oxaloacetate [cytosol]
   Genes: ECNA114_3676

7. 4 hydroxyphenylacetate transport in via proton symport periplasm (4HOXPACt2pp)
   4-Hydroxyphenylacetate [periplasm] + H+ [periplasm] => H+ [cytosol] + 4-Hydroxyphenylacetate [cytosol]
   Genes: ECNA114_2339